# Homologous recombination - Bacillus sp. YP1
KEGG pathway bacy03440
Organism: Bacillus sp. YP1 (Prokaryotes > Bacteria > Bacilli > Bacillus)
Derived from the reference map by orthology, which does not show that the pathway is active here.
Class: Genetic Information Processing > Replication and repair

## Genes
- QF06_12000: recombinase RecJ [K07462; EC 3.1.-.-]
- QF06_20555: hypothetical protein [K07462; EC 3.1.-.-]
- QF06_16555: single-stranded DNA-binding protein [K03111]
- QF06_18885: single-stranded DNA-binding protein [K03111]
- QF06_18990: recombinase RecF [K03629]
- QF06_10820: DNA recombination protein RecO [K03584]
- QF06_19095: recombinase RecR [K06187]
- QF06_07510: recombinase RecA [K03553]
- QF06_12745: DNA polymerase I [K02335; EC 2.7.7.7]
- QF06_12065: ATP-dependent DNA helicase RuvA [K03550]
- QF06_12060: ATP-dependent DNA helicase RuvB [K03551; EC 5.6.2.4]
- QF06_06960: ATP-dependent DNA helicase [K03655; EC 5.6.2.4]
- QF06_11935: hypothetical protein [K03581; EC 3.1.11.5]
- dnaE (QF06_12815): DNA polymerase III DnaE [K02337; EC 2.7.7.7]
- QF06_20610: hypothetical protein [K02337; EC 2.7.7.7]
- polC (QF06_07320): DNA polymerase III PolC [K03763; EC 2.7.7.7]
- QF06_18980: DNA polymerase III subunit beta [K02338; EC 2.7.7.7]
- QF06_19085: DNA polymerase III subunit gamma/tau [K02343; EC 2.7.7.7]
- QF06_10960: DNA polymerase III subunit delta [K02340; EC 2.7.7.7]
- QF06_19160: DNA polymerase III subunit delta' [K02341; EC 2.7.7.7]
- QF06_06880: primosomal protein N' [K04066; EC 5.6.2.4]
